One subsystem of iCN718 strain model 1100841.3, a genome-scale metabolic model of Acinetobacter baumannii strain 1100841.3: 13 reactions and 15 genes.

- CO2 + H2O → H+ + Bicarbonate in the cytosol. HCO3 equilibration reaction (EC 4.2.1.1), encoded by ABAYE0262 or ABAYE2809.
- 2 H+ [cytosol] + Menaquinol 8 [cytosol] + Nitrate [cytosol] → H2O [cytosol] + 2 H+ [extracellular space] + Menaquinone 8 [cytosol] + Nitrite [cytosol]. Nitrate reductase (Menaquinol-8), encoded by ABAYE1546.
- 5 H+ + 3 Nicotinamide adenine dinucleotide - reduced + Nitrite → 2 H2O + 3 Nicotinamide adenine dinucleotide + Ammonium in the cytosol. Nitrite Reductase (NADH) (EC 1.7.1.15, 1.7.1.4), encoded by ABAYE1544.
- 5 H+ + 3 Nicotinamide adenine dinucleotide phosphate - reduced + Nitrite → 2 H2O + 3 Nicotinamide adenine dinucleotide phosphate + Ammonium in the cytosol. Nitrite Reductase (NADPH) (EC 1.7.1.4), encoded by ABAYE1544.
- 2 2-Nitropropane + O2 ⇌ 2 Acetone + 2 H+ + 2 Nitrite in the cytosol. 2-nitropropane dioxygenase (EC 1.13.11.32, 1.13.12.16), encoded by ABAYE0966 or ABAYE2310.
- L-Aspartate ⇌ Fumarate + Ammonium in the cytosol. L-aspartase (EC 4.3.1.1), encoded by aspA.
- D-Alanine + Flavin adenine dinucleotide oxidized + H2O ⇌ Flavin adenine dinucleotide reduced + Ammonium + Pyruvate in the cytosol. D-Amino acid dehydrogenase (EC 1.4.99.1), encoded by ABAYE1567 or ABAYE3774.
- Anthranilate + Nicotinamide adenine dinucleotide - reduced + O2 → Catechol + CO2 + Nicotinamide adenine dinucleotide + Ammonia in the cytosol. ANDO1, encoded by ABAYE1896 and ABAYE1897.
- Anthranilate + Nicotinamide adenine dinucleotide phosphate - reduced + O2 → Catechol + CO2 + Nicotinamide adenine dinucleotide phosphate + Ammonia in the cytosol. ANDO2, encoded by ABAYE1896 and ABAYE1897.
- 2-Oxoglutarate + L-Glutamine + H+ + Nicotinamide adenine dinucleotide phosphate - reduced ⇌ 2 L-Glutamate + Nicotinamide adenine dinucleotide phosphate in the cytosol. Glutamate synthase (NADPH) (EC 1.4.1.13), encoded by ABAYE0298 and ABAYE0299.
- 2-Oxoglutarate + L-Glutamine + H+ + Nicotinamide adenine dinucleotide - reduced ⇌ 2 L-Glutamate + Nicotinamide adenine dinucleotide in the cytosol. Glutamate synthase  NADH2 (EC 1.4.1.14), encoded by ABAYE0298 and ABAYE0299.
- L-Glutamate + H2O + Nicotinamide adenine dinucleotide ⇌ 2-Oxoglutarate + 2 H+ + Nicotinamide adenine dinucleotide - reduced + Ammonia in the cytosol. Glutamate dehydrogenase (NAD) (EC 1.4.1.2, 1.4.1.3, 1.4.1.4), encoded by ABAYE0351 or ABAYE2764.
- L-Glutamate + H2O + Nicotinamide adenine dinucleotide phosphate ⇌ 2-Oxoglutarate + H+ + Nicotinamide adenine dinucleotide phosphate - reduced + Ammonium in the cytosol. Glutamate dehydrogenase (NADP) (EC 1.4.1.13, 1.4.1.3, 1.4.1.4), encoded by ABAYE0351 or ABAYE2764.

Subsystem: Nitrogen metabolism